Arginine and proline metabolism in Saccharomyces cerevisiae S288C
Subsystem of The Consensus Genome-Scale Metabolic Model of Yeast (hongzhonglu/digital_cell_course), a genome-scale metabolic model of Saccharomyces cerevisiae S288C. It holds 22 reactions and 15 genes.

reaction | equation | compartment | EC | gene rule | PMID
r_0145: adenosylmethionine decarboxylase | H+ + S-adenosyl-L-methionine → CO2 + S-adenosylmethioninamine | cytoplasm | 4.1.1.50 | SPE2 [YOL052C] | 3087344
r_1001: spermidine synthase | putrescine + S-adenosylmethioninamine → 5'-S-methyl-5'-thioadenosine + H+ + spermidine | cytoplasm | 2.5.1.16 | SPE3 [YPR069C] | -
r_1002: spermine synthase | S-adenosylmethioninamine + spermidine → 5'-S-methyl-5'-thioadenosine + H+ + spermine | cytoplasm | 2.5.1.22 | SPE4 [YLR146C] | -
r_0937: poylamine oxidase | H2O + oxygen + spermine → 3-aminopropanal + hydrogen peroxide + spermidine | cytoplasm | 1.5.3.17 | FMS1 [YMR020W] | 12670477
r_2050: spermidine acetyltransferase | acetyl-CoA + spermidine → CoA + H+ + N(1)-acetylspermidine | cytoplasm | - | - | -
r_0199: amidase | 4-guanidinobutanamide + H2O → 4-guanidinobutanoic acid + ammonium | cytoplasm | 6.3.5.7 | AMD2 [YDR242W] or HER2 [YMR293C] | -
r_0201: Aminobutyraldehyde dehydrogenase | 4-aminobutanal + H2O + NAD → gamma-aminobutyrate + 2 H+ + NADH | mitochondrion | 1.2.1.5 | ALD4 [YOR374W] | -
r_0681: L-erythro-4-hydroxyglutamate:2-oxoglutarate aminotransferase | 2-oxoglutarate + erythro-4-hydroxy-L-glutamic acid → 4-hydroxy-2-oxoglutarate + L-glutamate | cytoplasm | 2.6.1.1 | AAT2 [YLR027C] | -
r_0468: glutamate 5-kinase | ATP + L-glutamate → ADP + L-gamma-glutamyl phosphate | cytoplasm | 2.7.2.11 | PRO1 [YDR300C] | -
r_0473: glutamate-5-semialdehyde dehydrogenase | H+ + L-gamma-glutamyl phosphate + NADPH → L-glutamic 5-semialdehyde + NADP(+) + phosphate | cytoplasm | 1.2.1.41 | PRO2 [YOR323C] | -
r_1887: L-glutamate 5-semialdehyde dehydratase | L-glutamic 5-semialdehyde ⇌ 1-pyrroline-5-carboxylate + H+ + H2O | cytoplasm | - | - | -
r_0957: pyrroline-5-carboxylate reductase | 1-pyrroline-5-carboxylate + 2 H+ + NADPH → L-proline + NADP(+) | cytoplasm | 1.5.1.2 | PRO3 [YER023W] | -
r_4292: 4-Aminobutyraldehyde:NAD+ oxidoreductase | 4-aminobutanal + H2O + NADP(+) ⇌ gamma-aminobutyrate + 2 H+ + NADPH | cytoplasm | 1.2.1.3 | HFD1 [YMR110C] | -
r_0682: L-erythro-4-hydroxyglutamate:2-oxoglutarate aminotransferase | 2-oxoglutarate + erythro-4-hydroxy-L-glutamic acid → 4-hydroxy-2-oxoglutarate + L-glutamate | mitochondrion | 2.6.1.1 | AAT1 [YKL106W] | -
r_0683: L-erythro-4-hydroxyglutamate:2-oxoglutarate aminotransferase | 2-oxoglutarate + erythro-4-hydroxy-L-glutamic acid → 4-hydroxy-2-oxoglutarate + L-glutamate | peroxisome | 2.6.1.1 | AAT2 [YLR027C] | -
r_0817: ornithine decarboxylase | H+ + ornithine → CO2 + putrescine | cytoplasm | 4.1.1.17 | SPE1 [YKL184W] | -
r_0819: ornithine transaminase | 2-oxoglutarate + ornithine → L-glutamate + L-glutamic 5-semialdehyde | cytoplasm | 2.6.1.13 | CAR2 [YLR438W] | -
r_1871: L-1-pyrroline-3-hydroxy-5-carboxylate spontaneous conversion to L-4-hydroxyglutamate semialdehyde | 1-pyrroline-3-hydroxy-5-carboxylic acid + H+ + H2O → L-4-hydroxyglutamic semialdehyde | mitochondrion | - | - | -
r_4293: 4-aminobutanal:NAD+ 1-oxidoreductase; 4-aminobutyraldehyde:NAD+ oxidoreductase | 4-aminobutanal + H2O + NAD → gamma-aminobutyrate + 2 H+ + NADH | cytoplasm | 1.2.1.3 | HFD1 [YMR110C] | -
r_4302: N4-Acetylaminobutanal:NAD+ oxidoreductase | H2O + NAD + N4-Acetylaminobutanal ⇌ 2 H+ + NADH + 4-Acetamidobutanoate | cytoplasm | 1.2.1.3 | HFD1 [YMR110C] | -
r_4363: R07420 | N-phosphocreatine → phosphate + creatinine | cytoplasm | - | - | -
r_4366: ATP:L-arginine Nomega-phosphotransferase | ADP + H+ + N(omega)-phospho-L-arginine ⇌ ATP + L-arginine | cytoplasm | 2.7.3.3 | - | -

Genes: SPE2, AMD2, HER2, ALD4, PRO1, PRO2, AAT2, AAT1, SPE1, CAR2, FMS1, PRO3, SPE3, SPE4, HFD1